One subsystem of AGORA2 Bacillus cereus K 5975c, a genome-scale metabolic model of Bacillus cereus K 5975c, version 2.01: 3 reactions and 3 genes.

1. 4-oxalocrotonate tautomerase, EC 5.3.2.6
   2-Hydroxymuconate <=> 4-Oxalocrotonate  (cytosol)
   Genes: IGY_RS00975

2. 1,2-dihydrodihydroxybenzoate dehydrogenase, EC 1.3.1.25
   cis-1,2-dihydroxycyclohexa-3,5-diene-1-carboxylate + NAD+ => Catechol + CO2 + H+ + NADH  (cytosol)
   Genes: WP_016077762.1

3. 4-carboxymuconolactone decarboxylase, EC 4.1.1.44
   2-Carboxy-2,5-dihydro-5-oxofuran-2-acetate + H+ => 5-Oxo-4,5-dihydrofuran-2-acetate + CO2  (cytosol)
   Genes: WP_000536711.1

Genes: IGY_RS00975, WP_016077762.1, WP_000536711.1

Subsystem: Benzoate degradation